One subsystem of Btheta_base (Unsaif/metabolic_modelling_advancements), a genome-scale metabolic model of an organism or community that the file does not name: 7 reactions and 3 genes.
The model file names no subsystems; reactions are grouped by the subsystem or pathway that their identifiers have in BiGG, VMH, KEGG or MetaCyc, so a group may be only a fragment of its pathway.

reaction | equation | compartment | EC | gene rule | PMID
4 hydroxyphenylacetate 3 monooxygenase nadh | H+ + NADH + O2 + 4-Hydroxyphenylacetate → H2O + NAD+ + 3-4-Dihydroxyphenylacetate | cytosol | 1.14.14.9 | NP_809703.1 | -
3 4 dihydroxyphenylacetate 2 3 dioxygenase | O2 + 3-4-Dihydroxyphenylacetate → H+ + 2-Hydroxy-5-carboxymethylmuconate-Semialdehyde | cytosol | 1.13.11.15 | NP_810019.1 | -
4 carboxy 2 hydroxymuconate 6 semialdehyde dehydrogenase | H2O + NAD+ + 2-Hydroxy-5-carboxymethylmuconate-Semialdehyde → 2 H+ + NADH + 5-Carboxymethyl-2-hydroxymuconate | cytosol | 1.2.1.60 | - | -
5 carboxymethyl 2 hydroxymuconate delta isomerase | 5-Carboxymethyl-2-hydroxymuconate → 5-Carboxy-2-oxohept-3-enedioate | cytosol | 5.3.3.10 | - | -
5 carboxy 2 oxohept 3 enedioate decarboxylation | H+ + 5-Carboxy-2-oxohept-3-enedioate → CO2 + 2-Hydroxyhepta-2-4-dienedioate | cytosol | - | NP_812794.1 | -
2hh24dd hydratase | H2O + 2-Hydroxyhepta-2-4-dienedioate → 4-Hydroxy-2-ketopimelate | cytosol | - | - | -
4h2kpi Lyase | 4-Hydroxy-2-ketopimelate → Pyruvate + Succinic semialdehyde | cytosol | 4.1.2.52 | - | -

Subsystem: 4 hydroxyphenylacetate catabolism